Methionine Metabolism in an organism or community that the file does not name
Subsystem of ModelinRefCondition_dudp (SystemsBioinformatics/cbmpy), a genome-scale metabolic model of an organism or community that the file does not name. It holds 5 reactions.
The model file names no subsystems; reactions are grouped by the subsystem or pathway that their identifiers have in BiGG, VMH, KEGG or MetaCyc, so a group may be only a fragment of its pathway.

1. homoserine O-trans-acetylase (HSERTA), EC 2.3.1.31
   Acetyl-CoA + L-Homoserine → Coenzyme A + O Acetyl L homoserine  (cytosol)

2. adenosylhomocysteinase (AHCi), EC 3.3.1.1
   H2O + S-Adenosyl-L-homocysteine → Adenosine + L-Homocysteine  (cytosol)

3. methionine synthase irreversible (METS), EC 2.1.1.13
   L-Homocysteine + 5-Methyltetrahydrofolate → H+ + 5,6,7,8-Tetrahydrofolate + L-Methionine  (cytosol)

4. methionine adenosyltransferase (METAT), EC 2.5.1.6
   ATP + H2O + L-Methionine → Diphosphate + Phosphate + S-Adenosyl-L-methionine  (cytosol)

5. cystathionine b-lyase (CYSTL), EC 4.4.1.8
   H2O + L-Cystathionine → Pyruvate + L-Homocysteine + Ammonium  (cytosol)